ARGININE AND PROLINE METABOLISM in an organism or community that the file does not name
Subsystem of reduced_model_S16 (LewisLabUCSD/iCHO3K), a genome-scale metabolic model of an organism or community that the file does not name. It holds 28 reactions and 29 genes.

- H+ + s-adenosyl-l-methionine => s-adenosylmethioninamine + co2 in the cytosol. adenosylmethionine decarboxylase (EC 4.1.1.50), encoded by Amd1 or LOC100769515.
- l-argininium(1+) + H+ + NADH + o2 <=> h2o + NAD+ + n-(omega)-hydroxyarginine in the cytosol. GAUGE-R10107, no gene assigned.
- H+ + ornithine => co2 + putrescine in the extracellular space. L-Ornithine Carboxy-Lyase (Putrescine-Forming), encoded by Odc1.
- phosphate + 5-methylthioadenosine => 5-methylthio-5-deoxy-d-ribose 1-phosphate + adenine in the cytosol. 5'-methylthioadenosine phosphorylase (EC 2.4.2.28), encoded by Mtap.
- 5-methylthio-5-deoxy-d-ribose 1-phosphate <=> 5-methylthio-5-deoxy-d-ribulose 1-phosphate in the cytosol. 5-methylthioribose-1-phosphate isomerase (EC 5.3.1.23), encoded by Mri1.
- 5-methylthio-5-deoxy-d-ribulose 1-phosphate => h2o + 2,3-diketo-5-methylthio-1-phosphopentane in the cytosol. 5-Methylthio-5-deoxy-D-ribulose 1-phosphate dehydratase (EC 4.2.1.109), encoded by Apip.
- h2o + 2,3-diketo-5-methylthio-1-phosphopentane => H+ + 1,2-dihydroxy-5-(methylthio)pent-1-en-3-one + phosphate in the cytosol. Enolase-phosphatase E1 (EC 3.1.3.77), encoded by Enoph1.
- o2 + 1,2-dihydroxy-5-(methylthio)pent-1-en-3-one => H+ + 2-keto-4-methylthiobutyrate + formate in the cytosol. 1;2-dihydroxy-3-keto-5-methylthiopentene dioxygenase (EC 1.13.11.54), encoded by Adi1 or LOC100754671.
- 2 H+ + l-glutamine + 2-keto-4-methylthiobutyrate => l-glutamate(1-) + l-methionine in the cytosol. 2-keto-4-methylthiobutyrate transamination, no gene assigned.
- h2o + o2 + putrescine => ammonium + hydrogen peroxide + 4-aminobutanal in the cytosol. Putrescine:oxygen oxidoreductase (deaminating) (EC 1.4.3.10, 1.4.3.22, 1.4.3.6), encoded by LOC100771382 or Aoc3 or Aoc2 or LOC100763954.
- 2 l-argininium(1+) + 4 o2 + 3 NADPH => 2 l-citrulline + 4 h2o + 3 NADP+ + 2 nitric oxide in the cytosol. L-Arginine, NADPH:Oxygen Oxidoreductase (Nitric-Oxide-Forming), encoded by Nos2 or Nos1 or Nos3.
- h2o + o2 + spermine c10h30n4 => hydrogen peroxide + spermidine + beta-aminopropion aldehyde in the cytosol. Spermine oxidase, encoded by Smox.
- acetyl-coa + spermidine => H+ + CoA + n1-acetylspermidine in the cytosol. Spermidine acetyltransferase, encoded by Sat2 or Sat1.
- l-glutamate 5-semialdehyde => h2o + H+ + 1-pyrroline-5-carboxylate in the mitochondrion. L-glutamate 5-semialdehyde dehydratase, reversible, mitochondrial, no gene assigned.
- 2 H+ + NADPH + 1-pyrroline-5-carboxylate => l-proline + NADP+ in the mitochondrion. pyrroline-5-carboxylate reductase (m) (EC 1.5.1.2), encoded by Pycr1 or Pycr2.
- 2-oxoglutarate + o2 + l-proline => co2 + trans 4 hydroxy l proline c5h9no3 + succinate in the mitochondrion. L-Proline, 2-Oxoglutarate:Oxygen Oxidoreductase (4-Hydroxylating), encoded by P4ha2 or P4ha1 or P4ha3.
- NAD+ + trans 4 hydroxy l proline c5h9no3 <=> 2 H+ + NADH + l 1 pyrroline 3 hydroxy 5 carboxylate c5h6no3 in the mitochondrion. trans-4-Hydroxy-L-proline:NAD+ 5-oxidoreductase Arginine and proline metabolism EC:1.5.1.2 (EC 1.5.1.12), encoded by Pycr1 or Pycr2.
- trans 4 hydroxy l proline c5h9no3 + NADP+ <=> 2 H+ + l 1 pyrroline 3 hydroxy 5 carboxylate c5h6no3 + NADPH in the mitochondrion. trans-4-Hydroxy-L-proline:NAD+ 5-oxidoreductase Arginine and proline metabolism EC:1.5.1.2 (EC 1.5.1.12), encoded by Pycr1 or Pycr2.
- 2 h2o + l 1 pyrroline 3 hydroxy 5 carboxylate c5h6no3 + NADP+ <=> H+ + l erythro 4 hydroxyglutamate c5h8no5 + NADPH in the mitochondrion. L-1-Pyrroline-3-hydroxy-5-carboxylate:NADP+ oxidoreductase Arginine and proline metabolism EC:1.5.1.12 (EC 1.2.1.88), encoded by Aldh4a1.
- oxaloacetate + l erythro 4 hydroxyglutamate c5h8no5 => l-aspartate(1-) + 4 hydroxy 2 oxoglutarate c5h4o6 in the mitochondrion. L-erythro-4-Hydroxyglutamate:2-oxoglutarate aminotransferase 2, mitochondrial, encoded by Got2.
- 4 hydroxy 2 oxoglutarate c5h4o6 <=> glyoxylate + pyruvate in the mitochondrion. 2-dehydro-3-deoxy-phosphogluconate aldolase, mitochondrial (EC 4.1.3.16, 4.1.3.42), encoded by Hoga1.
- 2-oxoglutarate + l erythro 4 hydroxyglutamate c5h8no5 => l-glutamate(1-) + 4 hydroxy 2 oxoglutarate c5h4o6 in the mitochondrion. L-erythro-4-Hydroxyglutamate:2-oxoglutarate aminotransferase, mitochondrial (EC 2.6.1.23), encoded by Got2.
- 2 H+ + NADH + 1-pyrroline-5-carboxylate => NAD+ + l-proline in the mitochondrion. pyrroline-5-carboxylate reductase (m) (EC 1.5.1.2, 1.5.99.8), encoded by Pycr1 or Pycr2.
- o2 + 2-oxoglutarate + l-proline => co2 + trans 4 hydroxy l proline c5h9no3 + succinate in the cytosol. L-Proline, 2-Oxoglutarate:Oxygen Oxidoreductase (4-Hydroxylating), encoded by P4ha2 or P4ha1 or P4ha3.
- NAD+ + trans 4 hydroxy l proline c5h9no3 <=> 2 H+ + NADH + l 1 pyrroline 3 hydroxy 5 carboxylate c5h6no3 in the cytosol. trans-4-Hydroxy-L-proline:NAD+ 5-oxidoreductase Arginine and proline metabolism EC:1.5.1.2, encoded by Pycr2 or Pycr1.
- NADP+ + trans 4 hydroxy l proline c5h9no3 <=> 2 H+ + l 1 pyrroline 3 hydroxy 5 carboxylate c5h6no3 + NADPH in the cytosol. trans-4-Hydroxy-L-proline:NADP+ 5-oxidoreductase Arginine and proline metabolism EC:1.5.1.2, encoded by Pycr2 or Pycr1.
- 2 H+ + 1-pyrroline-5-carboxylate + NADPH => NADP+ + l-proline in the cytosol. pyrroline-5-carboxylate reductase (EC 1.5.1.2), encoded by Pycr2 or Pycr3.
- l-proline + FAD => H+ + 1-pyrroline-5-carboxylate + FADH2 in the cytosol. Proline dehydrogenase (EC 1.5.-.-, 1.5.99.8), encoded by Prodh2.